Reactions with no subsystem in Candidatus Koribacter versatilis Ellin345
Subsystem of No description (dengxiao01/model_contorl), a genome-scale metabolic model of Candidatus Koribacter versatilis Ellin345. It holds 53 reactions and 55 genes.

1. mnxr113536, EC 4.2.1.33
   (2S)-2-isopropylmalate <=> (2R,3S)-3-isopropylmalate  (generic compartment 1)
   Genes: leuC;Acid345_2916 or leuD;Acid345_2915

2. mnxr165450, EC 6.1.1.22
   tRNA(Asn) + L-asparagine + ATP <=> diphosphate + AMP + L-Asparaginyl-tRNA(Asn)  (generic compartment 1)
   Genes: asnS;Acid345_4597

3. mnxr165509, EC 2.3.1.180
   3-oxobutanoyl-[ACP] + CO2 + CoA <=> acetyl-CoA + carboxyacetyl-[acyl-carrier protein]  (generic compartment 1)
   Genes: fabH;Acid345_2017

4. mnxr165528, EC 1.2.1.70
   tRNA(Glu) + (S)-4-amino-5-oxopentanoate + NADP(+) <=> L-Glutamyl-tRNA(Glu) + NADPH  (generic compartment 1)
   Genes: hemA1;Acid345_0758 or hemA2;Acid345_2564

5. mnxr166281, EC 6.1.1.17
   tRNA(Glu) + ATP + L-glutamate <=> diphosphate + AMP + L-Glutamyl-tRNA(Glu)  (generic compartment 1)
   Genes: gltX1;Acid345_0051 or gltX2;Acid345_0184

6. mnxr165582, EC 4.2.1.59
   a (2E)-enoyl-[ACP] + H2O <=> a (3R)-hydroxyacyl-[ACP]  (generic compartment 1)
   Genes: fabZ;Acid345_0236

7. mnxr170150
   holo-[ACP] + a UDP-2-N,3-O-bis[(3R)-3-hydroxyacyl]-alpha-D-glucosamine <=> a (3R)-hydroxyacyl-[ACP] + a UDP-3-O-[(3R)-3-hydroxyacyl]-alpha-D-glucosamine  (generic compartment 1)
   Genes: lpxD1;Acid345_1935 or lpxD2;Acid345_2345

8. mnxr165638, EC 3.1.1.96
   tRNA + a D-alpha-amino acid <=> a D-aminoacyl-tRNA + H2O  (generic compartment 1)
   Genes: dtd;Acid345_4502

9. mnxr165659, EC 6.1.1.15
   tRNA(Pro) + L-proline + ATP <=> diphosphate + AMP + L-Prolyl-tRNA(Pro)  (generic compartment 1)
   Genes: proS;Acid345_1063

10. mnxr165805, EC 3.5.1.44
   L-glutaminyl-[protein] + H2O <=> L-glutamyl-[protein] + NH4(+)  (generic compartment 1)
   Genes: cheB1;Acid345_1528 or cheB2;Acid345_1770

11. mnxr166262, EC 3.1.1.61
   L-glutamyl-[protein] + methanol <=> [protein]-L-glutamate 5-O-methyl ester + H2O  (generic compartment 1)
   Genes: cheB1;Acid345_1528 or cheB2;Acid345_1770

12. mnxr165842, EC 2.1.2.10
   (R)-N(6)-dihydrolipoyl-L-lysyl-[protein] + (6R)-5,10-methylene-5,6,7,8-tetrahydrofolate + NH4(+) <=> (R)-N(6)-(S(8)-aminomethyldihydrolipoyl)-L-lysyl-[protein] + (6S)-5,6,7,8-tetrahydrofolate  (generic compartment 1)
   Genes: gcvT;Acid345_2461

13. mnxr165835, EC 2.1.1.74
   5-methyluridine(54) in tRNA + (6S)-5,6,7,8-tetrahydrofolate + NAD(+) <=> uridine(54) in tRNA + NADH + (6R)-5,10-methylene-5,6,7,8-tetrahydrofolate  (generic compartment 1)
   Genes: trmFO;Acid345_4629

14. mnxr171807, EC 2.1.1.74
   5-methyluridine(54) in tRNA + (6S)-5,6,7,8-tetrahydrofolate + NADP(+) <=> uridine(54) in tRNA + (6R)-5,10-methylene-5,6,7,8-tetrahydrofolate + NADPH  (generic compartment 1)
   Genes: trmFO;Acid345_4629

15. mnxr166347, EC 2.1.2.9
   N-formyl-L-methionyl-tRNA(fMet) + (6S)-5,6,7,8-tetrahydrofolate <=> L-methionyl-tRNA(fMet) + (6S)-10-formyltetrahydrofolate  (generic compartment 1)
   Genes: fmt;Acid345_4228

16. mnxr165870, EC 6.1.1.21
   tRNA(His) + L-histidine + ATP <=> diphosphate + AMP + L-Histidyl-tRNA(His)  (generic compartment 1)
   Genes: hisS;Acid345_1205

17. mnxr165884, EC 6.3.5.7
   L-glutamyl-tRNA(Gln) + L-glutamine + ATP + H2O <=> ADP + L-glutamate + L-Glutaminyl-tRNA(Gln) + phosphate  (generic compartment 1)
   Genes: gatA;Acid345_0501

18. mnxr165895, EC 2.3.1.181
   octanoyl-[ACP] + L-lysyl-[protein] <=> holo-[ACP] + N(6)-octanoyl-L-lysyl-[protein]  (generic compartment 1)
   Genes: lipB;Acid345_4305

19. mnxr165507, EC 2.7.8.7
   holo-[ACP] + adenosine 3',5'-bisphosphate <=> apo-[ACP] + CoA  (generic compartment 1)
   Genes: acpS;Acid345_4518

20. mnxr168153, EC 2.3.1.274
   a fatty acyl-[ACP] + phosphate <=> holo-[ACP] + an acyl phosphate  (generic compartment 1)
   Genes: plsX;Acid345_4145

21. mnxr165696, EC 3.6.1.7
   an acyl phosphate + H2O <=> a carboxylate + phosphate  (generic compartment 1)
   Genes: acyP;Acid345_3607

22. mnxr165815, EC 2.8.1.8
   2 oxidized [2Fe-2S]-[ferredoxin] + [[Fe-S] cluster scaffold protein carrying a second [4Fe-4S](2+) cluster] + N(6)-octanoyl-L-lysyl-[protein] + 2 (S)-S-adenosyl-L-methionine <=> 2 reduced [2Fe-2S]-[ferredoxin] + (R)-N(6)-dihydrolipoyl-L-lysyl-[protein] + [[Fe-S] cluster scaffold protein] + 2 5'-deoxyadenosine + 2 hydrogen sulfide + 4 Fe(3+) + 2 L-methionine  (generic compartment 1)
   Genes: lipA;Acid345_4487

23. mnxr168241, EC 2.1.1.192
   2 oxidized [2Fe-2S]-[ferredoxin] + 2-methyladenosine(2503) in 23S rRNA + S-adenosyl-L-homocysteine + 5'-deoxyadenosine + L-methionine <=> 2 reduced [2Fe-2S]-[ferredoxin] + adenosine(2503) in 23S rRNA + 2 (S)-S-adenosyl-L-methionine  (generic compartment 1)
   Genes: rlmN;Acid345_1567

24. mnxr168323, EC 2.1.1.192
   2 oxidized [2Fe-2S]-[ferredoxin] + 2-methyladenosine(37) in tRNA + S-adenosyl-L-homocysteine + 5'-deoxyadenosine + L-methionine <=> 2 reduced [2Fe-2S]-[ferredoxin] + adenosine(37) in tRNA + 2 (S)-S-adenosyl-L-methionine  (generic compartment 1)
   Genes: rlmN;Acid345_1567

25. mnxr166489, EC 2.5.1.75
   adenosine(37) in tRNA + dimethylallyl diphosphate <=> N(6)-dimethylallyladenosine(37) in tRNA + diphosphate  (generic compartment 1)
   Genes: miaA;Acid345_4559

26. mnxr167258, EC 2.8.4.3
   N(6)-dimethylallyladenosine(37) in tRNA + [sulfur carrier]-SH + 2 (S)-S-adenosyl-L-methionine + AH2 <=> 2-methylsulfanyl-N(6)-dimethylallyladenosine(37) in tRNA + [sulfur carrier]-H + S-adenosyl-L-homocysteine + 5'-deoxyadenosine + A + L-methionine  (generic compartment 1)
   Genes: miaB;Acid345_1874

27. mnxr167263, EC 2.8.4.4
   3-methylsulfanyl-L-aspartate(89)-[ribosomal protein uS12]-hydrogen + [sulfur carrier]-H + S-adenosyl-L-homocysteine + 5'-deoxyadenosine + A + L-methionine <=> L-aspartate(89)-[ribosomal protein uS12]-hydrogen + [sulfur carrier]-SH + 2 (S)-S-adenosyl-L-methionine + AH2  (generic compartment 1)
   Genes: rimO;Acid345_2144

28. mnxr165549, EC 2.1.1.77
   [protein]-L-beta-isoaspartate alpha-methyl ester + S-adenosyl-L-homocysteine <=> [protein]-L-beta-isoaspartate + (S)-S-adenosyl-L-methionine  (generic compartment 1)
   Genes: pcm;Acid345_2473

29. mnxr166032, EC 2.1.1.182
   adenosine(1518)/adenosine(1519) in 16S rRNA + 4 (S)-S-adenosyl-L-methionine <=> N(6)-dimethyladenosine(1518)/N(6)-dimethyladenosine(1519) in 16S rRNA + 4 S-adenosyl-L-homocysteine  (generic compartment 1)
   Genes: rsmA;ksgA;Acid345_3348

30. mnxr167225, EC 2.1.1.228
   guanosine(37) in tRNA + (S)-S-adenosyl-L-methionine <=> N(1)-methylguanosine(37) in tRNA + S-adenosyl-L-homocysteine  (generic compartment 1)
   Genes: trmD;Acid345_2875

31. mnxr168217, EC 2.1.1.177
   pseudouridine(1915) in 23S rRNA + (S)-S-adenosyl-L-methionine <=> N(3)-methylpseudouridine(1915) in 23S rRNA + S-adenosyl-L-homocysteine  (generic compartment 1)
   Genes: rlmH;Acid345_0024

32. mnxr168236, EC 2.1.1.297
   L-glutaminyl-[peptide chain release factor] + (S)-S-adenosyl-L-methionine <=> N(5)-methyl-L-glutaminyl-[peptide chain release factor] + S-adenosyl-L-homocysteine  (generic compartment 1)
   Genes: prmC;Acid345_4471

33. mnxr168244, EC 2.1.1.199
   cytidine(1402) in 16S rRNA + (S)-S-adenosyl-L-methionine <=> N(4)-methylcytidine(1402) in 16S rRNA + S-adenosyl-L-homocysteine  (generic compartment 1)
   Genes: rsmH;mraW;Acid345_3638

34. mnxr168982, EC 2.8.1.13
   L-cysteinyl-[protein] + 2-thiouridine(34) in tRNA + diphosphate + A + AMP <=> S-sulfanyl-L-cysteinyl-[protein] + uridine(34) in tRNA + AH2 + ATP  (generic compartment 1)
   Genes: mnmA;trmU;Acid345_2270

35. mnxr189470, EC 1.11.1.21
   AH2 + H2O2 <=> A + 2 H2O  (generic compartment 1)
   Genes: katG;Acid345_1356

36. mnxr167256, EC 2.3.1.234
   adenosine(37) in tRNA + L-threonylcarbamoyladenylate <=> N(6)-L-threonylcarbamoyladenosine(37) in tRNA + AMP  (generic compartment 1)
   Genes: tsaD;gcp;Acid345_0494

37. mnxr165903, EC 6.1.1.16
   tRNA(Cys) + ATP + L-cysteine <=> diphosphate + AMP + L-Cysteinyl-tRNA(Cys)  (generic compartment 1)
   Genes: cysS;Acid345_3992

38. mnxr165929, EC 2.7.4.6
   ATP + a ribonucleoside 5'-diphosphate <=> ADP + a ribonucleoside 5'-triphosphate  (generic compartment 1)
   Genes: ndk;Acid345_3873

39. mnxr166137, EC 2.7.7.48, 2.7.7.6
   RNA(n) + a ribonucleoside 5'-triphosphate <=> RNA(n+1) + diphosphate  (generic compartment 1)
   Genes: rpoA;Acid345_1255 or rpoB;Acid345_4676 or rpoC;Acid345_4675

40. mnxr166188, EC 2.7.7.8
   RNA(n) + a ribonucleoside 5'-diphosphate <=> RNA(n+1) + phosphate  (generic compartment 1)
   Genes: pnp;Acid345_1995

41. mnxr165934, EC 2.4.1.21
   [(1->4)-alpha-D-glucosyl](n) + ADP-alpha-D-glucose <=> [(1->4)-alpha-D-glucosyl](n+1) + ADP  (generic compartment 1)
   Genes: glgA;Acid345_3349

42. mnxr166110, EC 4.1.1.65
   a 1,2-diacyl-sn-glycero-3-phospho-L-serine <=> a 1,2-diacyl-sn-glycero-3-phosphoethanolamine + CO2  (generic compartment 1)
   Genes: psd;Acid345_2360

43. mnxr166276, EC 2.7.7.38
   CTP + 3-deoxy-alpha-D-manno-oct-2-ulosonate <=> CMP-3-deoxy-beta-D-manno-octulosonate + diphosphate  (generic compartment 1)
   Genes: kdsB;Acid345_0573

44. mnxr166311, EC 6.5.1.4
   (RNA)-3'-(3'-phosphooxy-ribonucleotide) + ATP <=> (RNA)-3'-(2',3'-cyclophosphooxy)-ribonucleotide + diphosphate + AMP  (generic compartment 1)
   Genes: rtcA;Acid345_1272

45. mnxr166324, EC 2.4.2.29
   guanosine(34) in tRNA + 7-aminomethyl-7-carbaguanine <=> 7-aminomethyl-7-carbaguanosine(34) in tRNA + guanine  (generic compartment 1)
   Genes: tgt;Acid345_0144

46. mnxr168366, EC 1.17.7.3
   reduced + 2-C-methyl-D-erythritol 2,4-cyclic diphosphate <=> oxidized + (2E)-4-hydroxy-3-methylbut-2-enyl diphosphate + H2O  (generic compartment 1)
   Genes: ispG;Acid345_1423

47. mnxr168549, EC 2.7.4.6
   ATP + a 2'-deoxyribonucleoside 5'-diphosphate <=> ADP + a 2'-deoxyribonucleoside 5'-triphosphate  (generic compartment 1)
   Genes: ndk;Acid345_3873

48. mnxr170128, EC 3.1.1.96
   glycyl-tRNA(Ala) + H2O <=> tRNA(Ala) + glycine  (generic compartment 1)
   Genes: dtd;Acid345_4502

49. mnxr165537, EC 6.1.1.7
   tRNA(Ala) + L-alanine + ATP <=> diphosphate + AMP + L-Alanyl-tRNA(Ala)  (generic compartment 1)
   Genes: alaS;Acid345_3983

50. mnxr166338, EC 1.4.4.2
   N(6)-lipoyl-L-lysyl-[glycine-cleavage complex H protein] + glycine <=> (R)-N(6)-(S(8)-aminomethyldihydrolipoyl)-L-lysyl-[glycine-cleavage complex H protein] + CO2  (generic compartment 1)
   Genes: gcvPA;Acid345_2459

51. mnxr170284, EC 3.1.1.29
   tRNA + an N-acyl-L-amino acid <=> N-acyl-L-alpha-aminoacyl-tRNA + H2O  (generic compartment 1)
   Genes: pth;Acid345_4538

52. mnxr171844, EC 1.11.1.28
   (R)-N(6)-lipoyl-L-lysyl-[lipoyl-carrier protein] + a ribonucleoside + H2O <=> (R)-N(6)-dihydrolipoyl-L-lysyl-[lipoyl-carrier protein] + a hydroperoxide  (generic compartment 1)
   Genes: ahpD;Acid345_4101

53. reac80699395
   [protein]-peptidylproline (omega=0) <=> [protein]-peptidylproline (omega=180)  (generic compartment 1)
   Genes: tig;Acid345_1561

Genes: leuC;Acid345_2916, leuD;Acid345_2915, asnS;Acid345_4597, acpS;Acid345_4518, fabH;Acid345_2017, hemA1;Acid345_0758, hemA2;Acid345_2564, alaS;Acid345_3983, pcm;Acid345_2473, fabZ;Acid345_0236, dtd;Acid345_4502, proS;Acid345_1063, acyP;Acid345_3607, cheB1;Acid345_1528, cheB2;Acid345_1770, lipA;Acid345_4487, trmFO;Acid345_4629, gcvT;Acid345_2461, hisS;Acid345_1205, gatA;Acid345_0501, lipB;Acid345_4305, cysS;Acid345_3992, ndk;Acid345_3873, glgA;Acid345_3349, rsmA;ksgA;Acid345_3348, psd;Acid345_2360, rpoA;Acid345_1255, rpoB;Acid345_4676, rpoC;Acid345_4675, pnp;Acid345_1995, kdsB;Acid345_0573, gltX1;Acid345_0051, gltX2;Acid345_0184, rtcA;Acid345_1272, tgt;Acid345_0144, gcvPA;Acid345_2459, fmt;Acid345_4228, miaA;Acid345_4559, trmD;Acid345_2875, tsaD;gcp;Acid345_0494, miaB;Acid345_1874, rimO;Acid345_2144, plsX;Acid345_4145, rlmH;Acid345_0024, prmC;Acid345_4471, rlmN;Acid345_1567, rsmH;mraW;Acid345_3638, ispG;Acid345_1423, mnmA;trmU;Acid345_2270, lpxD1;Acid345_1935, lpxD2;Acid345_2345, pth;Acid345_4538, ahpD;Acid345_4101, katG;Acid345_1356, tig;Acid345_1561